One subsystem of Lactobacillus apis strain R-53131 (Tjmoutinho/Lactobacillus), a genome-scale metabolic model of Lactobacillus apis: 5 reactions and 5 genes.
The model file names no subsystems; reactions are grouped by the subsystem or pathway that their identifiers have in BiGG, VMH, KEGG or MetaCyc, so a group may be only a fragment of its pathway.

- ATP + L-Fucose ⇌ ADP + H+ + L-Fucose 1-phosphate in the cytosol. ATP:6-deoxy-L-galactose 1-phosphotransferase (EC 2.7.1.52), encoded by 303541_._4_._peg_._963.
- ATP + D-Fructose ⇌ ADP + H+ + D-fructose-1-phosphate in the cytosol. ATP:D-fructose 1-phosphotransferase (EC 2.7.1.3), encoded by 303541_._4_._peg_._1139.
- ATP + D-fructose-1-phosphate ⇌ ADP + H+ + D-fructose-1,6-bisphosphate in the cytosol. ATP:D-fructose-1-phosphate 6-phosphotransferase (EC 2.7.1.56), encoded by 303541_._4_._peg_._963 or 303541_._4_._peg_._1440.
- D-fructose-1-phosphate ⇌ Glycerone-phosphate + D-Glyceraldehyde in the cytosol. D-Fructose 1-phosphate D-glyceraldehyde-3-phosphate-lyase (EC 4.1.2.13), encoded by 303541_._4_._peg_._23.
- L-Rhamnulose 1-phosphate ⇌ Glycerone-phosphate + L-Lactaldehyde in the cytosol. L-Rhamnulose-1-phosphate lactaldehyde-lyase (EC 4.1.2.19), encoded by 303541_._4_._peg_._710.

Genes: 303541_._4_._peg_._963, 303541_._4_._peg_._1440, 303541_._4_._peg_._1139, 303541_._4_._peg_._23, 303541_._4_._peg_._710

Subsystem: Fructose and mannose metabolism